One subsystem of Path2Models BMID000000142605, a genome-scale metabolic model of Helicobacter pylori Shi417: 13 reactions and 11 genes.
The model assigns no subsystems; reactions are grouped by the KEGG pathway of their KEGG reaction, so a group may be only a fragment of its pathway. Arrows are two-way because the pipeline did not curate directions.

1. ATP:L-aspartate 4-phosphotransferase, EC 2.7.2.4
   ATP + L-aspartate(1-) <-> 4-phosphonato-L-aspartic acid(2-) + ADP  (intracellular)
   Genes: HPSH417_06025
   KEGG R00480

2. L-Aspartate-4-semialdehyde:NADP+ oxidoreductase (phosphorylating), EC 1.2.1.11
   H(+) + 4-phosphonato-L-aspartic acid(2-) + NADPH <-> L-aspartate 4-semialdehyde + NADP(+) + phosphate  (intracellular)
   Genes: HPSH417_05835
   KEGG R02291

3. L-Homoserine:NAD+ oxidoreductase, EC 1.1.1.3
   H(+) + NADH(2-) + L-aspartate 4-semialdehyde <-> L-homoserine zwitterion + NAD(+)  (intracellular)
   Genes: HPSH417_03980
   KEGG R01773

4. L-homoserine:NADP+ oxidoreductase, EC 1.1.1.3
   H(+) + L-aspartate 4-semialdehyde + NADPH <-> L-homoserine zwitterion + NADP(+)  (intracellular)
   Genes: HPSH417_03980
   KEGG R01775

5. 2,3,4,5-Tetrahydrodipicolinate:NADP+ oxidoreductase, EC 1.3.1.26
   H(+) + NADPH + (S)-2,3-dihydrodipicolinate <-> (S)-2,3,4,5-tetrahydrodipicolinate(2-) + NADP(+)  (intracellular)
   Genes: HPSH417_02425
   KEGG R04199

6. 2,3,4,5-Tetrahydrodipicolinate:NAD+ oxidoreductase, EC 1.3.1.26
   H(+) + NADH(2-) + (S)-2,3-dihydrodipicolinate <-> (S)-2,3,4,5-tetrahydrodipicolinate(2-) + NAD(+)  (intracellular)
   Genes: HPSH417_02425
   KEGG R04198

7. Succinyl-CoA:2,3,4,5-tetrahydropyridine-2,6-dicarboxylate N-succinyltransferase, EC 2.3.1.117
   H2O + (S)-2,3,4,5-tetrahydrodipicolinate(2-) + succinyl-CoA(5-) <-> CoA + L-2-succinylamino-6-oxoheptanedioate(3-)  (intracellular)
   Genes: HPSH417_03025
   KEGG R04365

8. L-aspartate-4-semialdehyde hydro-lyase [adding pyruvate and cyclizing; (2S,4S)-4-hydroxy-2,3,4,5-tetrahydrodipicolinate-forming], EC 4.3.3.-, 4.3.3.7
   pyruvate + L-aspartate 4-semialdehyde <-> H(+) + H2O + (4S)-4-hydroxy-2,3,4,5-tetrahydro-(2S)-dipicolinate  (intracellular)
   Genes: HPSH417_02170
   KEGG R10147

9. UDP-N-acetylmuramoyl-L-alanyl-D-glutamyl-meso-2,6-diaminoheptanedioate:D-alanyl-D-alanine ligase(ADP-forming), EC 6.3.2.10, 6.3.2.15
   H(+) + UDP-N-acetylmuramoyl-L-alanyl-D-glutamyl-6-carboxy-L-lysyl-D-alanyl-D-alanine + ADP + phosphate <-> UDP-N-acetylmuramoyl-L-alanyl-D-gamma-glutamyl-meso-2,6-diaminoheptanedioate(4-) + ATP + D-alanyl-D-alanine  (intracellular)
   Genes: HPSH417_03565
   KEGG R04617

10. UDP-N-acetylmuramoyl-L-alanyl-D-glutamate:(L)-meso-2,6-diaminoheptanedioate gamma-ligase (ADP-forming), EC 6.3.2.13
   H(+) + UDP-N-acetylmuramoyl-L-alanyl-D-gamma-glutamyl-meso-2,6-diaminoheptanedioate(4-) + ADP + phosphate <-> ATP + meso-2,6-diaminopimelic acid dizwitterion + UDP-N-acetylmuramoyl-L-alanyl-D-glutamate(4-)  (intracellular)
   Genes: HPSH417_07290
   KEGG R02788

11. LL-2,6-Diaminoheptanedioate 2-epimerase, EC 5.1.1.7
   (2S,6S)-2,6-diaminopimelic acid dizwitterion <-> meso-2,6-diaminopimelic acid dizwitterion  (intracellular)
   Genes: HPSH417_02715
   KEGG R02735

12. meso-2,6-diaminoheptanedioate carboxy-lyase (L-lysine-forming), EC 4.1.1.20
   H(+) + meso-2,6-diaminopimelic acid dizwitterion <-> CO(2) + L-lysinium(1+)  (intracellular)
   Genes: HPSH417_01465
   KEGG R00451

13. N-Succinyl-LL-2,6-diaminoheptanedioate amidohydrolase, EC 3.5.1.18
   succinate(2-) + (2S,6S)-2,6-diaminopimelic acid dizwitterion <-> N-(3-carboxylatopropionyl)-LL-2,6-diaminopimelate(2-) + H2O  (intracellular)
   Genes: HPSH417_01065
   KEGG R02734

Genes: HPSH417_06025, HPSH417_05835, HPSH417_03980, HPSH417_03565, HPSH417_02170, HPSH417_02425, HPSH417_03025, HPSH417_01065, HPSH417_02715, HPSH417_01465, HPSH417_07290

Subsystem: Lysine biosynthesis